# Sulfur relay system - Lawsonia intracellularis PHE/MN1-00
KEGG pathway lip04122
Organism: Lawsonia intracellularis PHE/MN1-00 (Prokaryotes > Bacteria > Thermodesulfobacteriota > Lawsonia)
The steps and any description are KEGG's general ones. This genome's genes are matched to them by orthology.
Class: Genetic Information Processing > Folding, sorting and degradation

Ubiquitin and ubiquitin-like proteins (Ubls) are signalling messengers that control many cellular functions, such as cell proliferation, apoptosis, and DNA repair. It is suggested that Ub-protein modification evolved from prokaryotic sulfurtransfer systems. Molybdenum cofactor (Moco) and thiamin are sulfur-containing cofactors whose biosynthesis includes a key sulfur transfer step that uses unique sulfur carrier proteins, MoaD and ThiS. Ubiquitin, MoaD, and ThiS are all structurally related proteins whose C-termini are activated through adenylation by homologous E1-like enzymes. s2T biosynthesis may share similar chemistry with Moco and thiamin synthesis. In Saccharomyces cerevisiae, Urm1 and Uba4 function as part of a ubl protein conjugation system, though they have sequence homology to bacterial sulfur-transfer enzymes and the ability to function in sulfur transfer.

Genes:
* LI0265: Cysteine sulfinate desulfinase/cysteine desulfurase and related enzymes [K04487; EC 2.8.1.7]
* trmU (LI0203): predicted tRNA(5-methylaminomethyl-2-thiouridylate) methyltransferase, contains the PP-loop ATPase domain [K00566; EC 2.8.1.13]
* trmU (LI0658): predicted tRNA(5-methylaminomethyl-2-thiouridylate) methyltransferase, contains the PP-loop ATPase domain [K00566; EC 2.8.1.13]
* thiF (LI0506): Dinucleotide-utilizing enzymes involved in molybdopterin and thiamine biosynthesis family [K03148; EC 2.7.7.73]
